A KEGG organism pathway
Organism: Leuconostoc mesenteroides KFRI-MG (Prokaryotes > Bacteria > Bacilli > Leuconostoc)
Derived from the reference map by orthology, which does not show that the pathway is active here.

Genes
LMES_1098: Beta-galactosidase [K01190; EC 3.2.1.23]

Name of this pathway: Other glycan degradation - Leuconostoc mesenteroides KFRI-MG
KEGG pathway lmk00511
Class: Metabolism > Glycan biosynthesis and metabolism
